1496.5994.PATRIC.KEGGprot.bhi (csbl/cdifficile_diet_interactions): Chlorocyclohexane and chlorobenzene degradation
Organism: an organism or community that the file does not name
7 reactions and 4 genes.
The model file names no subsystems; reactions are grouped by the subsystem or pathway that their identifiers have in BiGG, VMH, KEGG or MetaCyc, so a group may be only a fragment of its pathway.
Identifiers like cdf:CD630_17350 are KEGG genes, often of other species, which seem to stand in for this genome's matching genes.

- H2O + Chloroacetic acid ⇌ Cl- + H+ + Glycolate in the cytosol. Chloroacetic acid halidohydrolase (EC 3.8.1.2, 3.8.1.3), encoded by cdf:CD630_17350.
- 3-Chloro-cis,cis-muconate + H+ ⇌ Protoanemonin + CO2 + Cl- in the cytosol. rxn03691 (EC 5.5.1.1), encoded by bkw:BkAM31D_16425.
- H2O + Protoanemonin ⇌ cis-Acetylacrylate + H+ in the cytosol. Protoanemonin lactonohydrolase (EC 3.1.1.45), encoded by pla:Plav_2252 or mgy:MGMSRv2__3679.
- trans-4-Carboxymethylenebut-2-en-4-olide + H2O ⇌ Maleylacetate + H+ in the cytosol. 4-carboxymethylenebut-2-en-4-olide lactonohydrolase (EC 3.1.1.45), encoded by pla:Plav_2252 or mgy:MGMSRv2__3679.
- 4-Carboxymethylenebut-2-en-4-olide + H2O ⇌ H+ + Maleylacetate in the cytosol. 4-Carboxymethylenebut-2-en-4-olide lactonohydrolase (EC 3.1.1.45), encoded by pla:Plav_2252 or mgy:MGMSRv2__3679.
- 2,5-Dichloro-carboxymethylenebut-2-en-4-olide + H2O → 2,5-Dichloro-4-oxohex-2-enedioate + H+ in the cytosol. 4-carboxymethylenebut-2-en-4-olide lactonohydrolase (EC 3.1.1.45), encoded by pla:Plav_2252 or mgy:MGMSRv2__3679.
- 2,3,5-Trichlorodienelactone + H2O → 2,3,5-Trichloromaleylacetate + H+ in the cytosol. 2,3,5-trichlorodienelactone lactonohydrolase (EC 3.1.1.45), encoded by pla:Plav_2252 or mgy:MGMSRv2__3679.

Genes: cdf:CD630_17350, bkw:BkAM31D_16425, pla:Plav_2252, mgy:MGMSRv2__3679